One subsystem of phaeogem Ectocarpus sp6 SP, a genome-scale metabolic model of Ectocarpus: 4 reactions and 12 genes.

- a 5,10-methylenetetrahydrofolate + 3-methyl-2-oxobutanoate + H2O <-> a tetrahydrofolate + 2-dehydropantoate in the cytosol. 5,10-Methylenetetrahydrofolate:3-methyl-2-oxobutanoate, encoded by (Ecto_sp6_S_contig20_6284_1 and Ecto_sp6_S_contig138_3321_1) or (Ecto_sp6_S_contig46_12682_1).
- 2-dehydropantoate + NADPH + H+ -> NADP+ + (R)-pantoate in the cytosol. (R)-Pantoate:NADP+ 2-oxidoreductase, encoded by (Ecto_sp6_S_contig41_11873_1) or (Ecto_sp6_S_contig178_5120_1) or (Ecto_sp6_S_contig45_12525_1 and Ecto_sp6_S_contig45_12526_1) or (Ecto_sp6_S_contig2_6044_1) or (Ecto_sp6_S_contig2_6043_1).
- β-alanine + (R)-pantoate + ATP -> H+ + (R)-pantothenate + diphosphate + AMP in the cytosol. (R)-Pantoate:beta-alanine ligase (AMP-forming), encoded by Ecto_sp6_S_contig20_6284_1 and Ecto_sp6_S_contig138_3321_1.
- (R)-pantothenate + ATP -> H+ + (R)-4'-phosphopantothenate + ADP in the cytosol. ATP:pantothenate 4'-phosphotransferase, encoded by (Ecto_sp6_S_contig76_16745_1) or (Ecto_sp6_S_contig102_864_1) or (Ecto_sp6_S_contig68_15686_1).

Genes: Ecto_sp6_S_contig41_11873_1, Ecto_sp6_S_contig178_5120_1, Ecto_sp6_S_contig45_12525_1, Ecto_sp6_S_contig45_12526_1, Ecto_sp6_S_contig2_6044_1, Ecto_sp6_S_contig2_6043_1, Ecto_sp6_S_contig20_6284_1, Ecto_sp6_S_contig138_3321_1, Ecto_sp6_S_contig46_12682_1, Ecto_sp6_S_contig76_16745_1, Ecto_sp6_S_contig102_864_1, Ecto_sp6_S_contig68_15686_1

Subsystem: phosphopantothenate biosynthesis I